One subsystem of Path2Models BMID000000141513, a genome-scale metabolic model of Thermomonospora curvata (strain ATCC 19995 / DSM 43183 / JCM 3096 / NCIMB 10081): 32 reactions and 66 genes.
The model assigns no subsystems; reactions are grouped by the KEGG pathway of their KEGG reaction, so a group may be only a fragment of its pathway. Arrows are two-way because the pipeline did not curate directions.

reaction | equation | compartment | EC | gene rule | PMID
D-fructose-1,6-bisphosphate D-glyceraldehyde-3-phosphate-lyase (glycerone-phosphate-forming) | D-fructofuranose 1,6-bisphosphate(4-) <=> D-glyceraldehyde 3-phosphate + glycerone phosphate | intracellular | 4.1.2.13 | Tcur_0207 or MetaCyc_GHHD_213_MONOMER | -
ATP:D-fructose-6-phosphate 1-phosphotransferase | H(+) + D-fructofuranose 1,6-bisphosphate(4-) + ADP <=> ATP + beta-D-fructofuranose 6-phosphate(2-) | intracellular | 2.7.1.11 | Tcur_3043 or Tcur_1085 or MetaCyc_GHHD_3097_MONOMER | -
D-Fructose-1,6-bisphosphate 1-phosphohydrolase | H2O + D-fructofuranose 1,6-bisphosphate(4-) <=> beta-D-fructofuranose 6-phosphate(2-) + phosphate | intracellular | 3.1.3.11 | Tcur_1085 or Tcur_3043 or MetaCyc_GHHD_1105_MONOMER | -
3-Phosphoserine:2-oxoglutarate aminotransferase | 2-oxoglutarate + O-phospho-L-serine <=> 3-phospho-hydroxypyruvate + L-glutamate | intracellular | 2.6.1.52 | Tcur_0832 or MetaCyc_GHHD_848_MONOMER | -
3-Phospho-D-glycerate:NAD+ 2-oxidoreductase | H(+) + NADH(2-) + 3-phospho-hydroxypyruvate <=> 3-phospho-D-glycerate + NAD(+) | intracellular | 1.1.1.95 | Tcur_0451 or Tcur_3546 or MetaCyc_GHHD_3607_MONOMER | -
2-Phospho-D-glycerate 2,3-phosphomutase | 3-phospho-D-glycerate <=> 2-phospho-D-glycerate | intracellular | 5.4.2.1, 5.4.2.4 | Tcur_0697 or Tcur_1556 or Tcur_2007 or Tcur_3132 or Tcur_3949 or MetaCyc_GHHD_983_MONOMER or MetaCyc_GHHD_1582_MONOMER or MetaCyc_GHHD_1706_MONOMER or MetaCyc_GHHD_2023_MONOMER or MetaCyc_GHHD_2044_MONOMER or MetaCyc_GHHD_2330_MONOMER or MetaCyc_GHHD_3186_MONOMER or MetaCyc_GHHD_4014_MONOMER or MetaCyc_GHHD_4502_MONOMER | -
2-phospho-D-glycerate hydro-lyase (phosphoenolpyruvate-forming) | H2O + phosphoenolpyruvate <=> 2-phospho-D-glycerate | intracellular | 4.2.1.11 | Tcur_1036 or MetaCyc_GHHD_1055_MONOMER | -
(S)-malate:NAD+ oxidoreductase | H(+) + NADH(2-) + oxaloacetate <=> NAD(+) + (S)-malate | intracellular | 1.1.1.299, 1.1.1.37, 1.1.1.38 | Tcur_4209 | -
S-(hydroxymethyl)glutathione dehydrogenase | H(+) + NADH(2-) + S-formylglutathionate(1-) <=> S-(hydroxymethyl)glutathione(1-) + NAD(+) | intracellular | 1.-.-.-, 1.1.1.284 | Tcur_4959 | -
S-(hydroxymethyl)glutathione synthase | formaldehyde + glutathione <=> S-(hydroxymethyl)glutathione(1-) | intracellular | 4.4.1.22 | - | -
Methane,NADH:oxygen oxidoreductase (hydroxylating) | H(+) + NADH(2-) + dioxygen + methane <=> methanol + H2O + NAD(+) | intracellular | 1.14.13.25 | Tcur_0405 | -
methanol:NAD+ oxidoreductase | H(+) + NADH(2-) + formaldehyde <=> methanol + NAD(+) | intracellular | 1.1.1.244 | Tcur_1936 or Tcur_2447 | -
Methanol:oxygen oxidereductase | hydrogen peroxide + formaldehyde <=> methanol + dioxygen | intracellular | 1.1.3.13 | Tcur_1936 or Tcur_2447 | -
methanol:ferricytochrome-c oxidoreductase | 2 H(+) + 2 ferrocytochrome c + formaldehyde <=> methanol + 2 ferricytochrome c | intracellular | 1.1.2.7 | Tcur_1936 or Tcur_2447 | -
Formate:NAD+ oxidoreductase | formate + NAD(+) <=> NADH(2-) + CO(2) | intracellular | 1.2.1.2 | MetaCyc_GHHD_3594_MONOMER | -
phosphate:oxaloacetate carboxy-lyase (adding phosphate;phosphoenolpyruvate-forming) | H(+) + oxaloacetate + phosphate <=> CO(2) + H2O + phosphoenolpyruvate | intracellular | 4.1.1.31 | Tcur_4129 or Tcur_2819 | -
carbon-monoxide,water:ferredoxin oxidoreductase | CO(2) + reduced ferredoxin <=> oxidized ferredoxin + H2O + carbon monoxide(1+) | intracellular | 1.2.7.4 | Tcur_4234 or Tcur_4236 | -
carbon monoxide dehydrogenase/acetyl-CoA synthase (CODH/ACS) | H(+) + acetyl-CoA(4-) + 5,6,7,8-tetrahydromethanopterin(3-) <=> CoA + 5-methyl-5,6,7,8-tetrahydromethanopterin + carbon monoxide(1+) | intracellular | 1.2.7.4, 1.2.99.2, 2.1.1.245, 2.3.1.-, 2.3.1.169 | Tcur_4234 or Tcur_4236 | -
pyruvate:ferredoxin 2-oxidoreductase (CoA-acetylating) | H(+) + CO(2) + reduced ferredoxin + acetyl-CoA(4-) <=> CoA + oxidized ferredoxin + pyruvate | intracellular | 1.2.7.-, 1.2.7.1 | Tcur_0328 or Tcur_0329 or Tcur_0330 or Tcur_1206 or Tcur_1644 or Tcur_3092 or Tcur_3815 or Tcur_4180 | -
ATP:pyruvate,water phosphotransferase | H2O + pyruvate + ATP <=> 2 H(+) + AMP + phosphoenolpyruvate + phosphate | intracellular | 2.7.9.2 | Tcur_0540 or Tcur_4777 or Tcur_2862 | -
formate:NADP+ oxidoreductase | formate + NADP(+) <=> CO(2) + NADPH | intracellular | 1.2.1.2, 1.2.1.43 | MetaCyc_GHHD_2461_MONOMER | -
L-glutamate:coenzyme F420-0 ligase (GDP-forming) | H(+) + F420-0(2-) + GTP + L-glutamate <=> H(+) + coenzyme F420-1(3-) + GDP(2-) + phosphate | intracellular | 6.3.2.31 | Tcur_4073 | -
L-glutamate:coenzyme F420-1 ligase (GDP-forming) | H(+) + coenzyme F420-1(3-) + GTP + L-glutamate <=> H(+) + GDP(2-) + coenzyme gamma-F420-2(4-) + phosphate | intracellular | 6.3.2.34 | Tcur_4073 | -
O-phospho-L-serine phosphohydrolase | H2O + O-phospho-L-serine <=> L-serine + phosphate | intracellular | 3.1.3.2, 3.1.3.26, 3.1.3.3, 3.1.3.8 | Tcur_4820 or MetaCyc_GHHD_4892_MONOMER | -
5,10-Methylenetetrahydrofolate:glycine hydroxymethyltransferase | (6R)-5,10-methylenetetrahydrofolate + H2O + glycine <=> L-serine + (6S)-5,6,7,8-tetrahydrofolate | intracellular | 2.1.2.1 | Tcur_3351 or Tcur_3847 or Tcur_3845 or MetaCyc_GHHD_3407_MONOMER or MetaCyc_GHHD_3910_MONOMER | -
5,10-methylenetetrahydromethanopterin:glycine hydroxymethyltransferase | H2O + glycine + 5,10-methylenetetrahydromethanopterin(3-) <=> L-serine + 5,6,7,8-tetrahydromethanopterin(3-) | intracellular | 2.1.2.-, 2.1.2.1 | Tcur_3351 or Tcur_3847 | -
L-Serine:glyoxylate aminotransferase | L-serine + glyoxylate <=> glycine + 3-hydroxypyruvate | intracellular | 2.6.1.45 | Tcur_3351 or Tcur_3847 | -
acetyl-CoA:phosphate acetyltransferase | CoA + acetyl phosphate(2-) <=> acetyl-CoA(4-) + phosphate | intracellular | 2.3.1.8 | Tcur_2093 or MetaCyc_GHHD_2137_MONOMER | -
Acetate:CoA ligase (AMP-forming) | diphosphate(3-) + AMP + acetyl-CoA(4-) <=> CoA + acetate + ATP | intracellular | 6.2.1.1 | Tcur_0883 or Tcur_4841 or MetaCyc_GHHD_4913_MONOMER | -
ATP:acetate phosphotransferase | acetyl phosphate(2-) + ADP <=> acetate + ATP | intracellular | 2.7.2.1, 2.7.2.15 | Tcur_1272 or MetaCyc_GHHD_1294_MONOMER | -
(2S)-lactyl-2-diphospho-5'-guanosine:7,8-didemethyl-8-hydroxy-5-deazariboflavin lactylphosphotransferase | H(+) + GMP(3-) + F420-0(2-) <=> 7,8-didemethyl-8-hydroxy-5-deazariboflavin + L-lactyl-2-diphospho-5'-guanosine | intracellular | 2.7.8.28 | Tcur_4072 | -
GTP:2-phospho-L-lactate guanylyltransferase | H(+) + (2S)-2-phospholactate + GTP <=> diphosphate(3-) + L-lactyl-2-diphospho-5'-guanosine | intracellular | 2.7.7.68 | Tcur_3458 | -

Genes: Tcur_0207, MetaCyc_GHHD_213_MONOMER, Tcur_1036, MetaCyc_GHHD_1055_MONOMER, Tcur_0697, Tcur_1556, Tcur_2007, Tcur_3132, Tcur_3949, MetaCyc_GHHD_983_MONOMER, MetaCyc_GHHD_1582_MONOMER, MetaCyc_GHHD_1706_MONOMER, MetaCyc_GHHD_2023_MONOMER, MetaCyc_GHHD_2044_MONOMER, MetaCyc_GHHD_2330_MONOMER, MetaCyc_GHHD_3186_MONOMER, MetaCyc_GHHD_4014_MONOMER, MetaCyc_GHHD_4502_MONOMER, Tcur_3043, Tcur_1085, MetaCyc_GHHD_3097_MONOMER, MetaCyc_GHHD_1105_MONOMER, Tcur_0883, Tcur_4841, MetaCyc_GHHD_4913_MONOMER, Tcur_4209, Tcur_0451, Tcur_3546, MetaCyc_GHHD_3607_MONOMER, Tcur_0832, MetaCyc_GHHD_848_MONOMER, Tcur_4820, MetaCyc_GHHD_4892_MONOMER, Tcur_3351, Tcur_3847, Tcur_3845, MetaCyc_GHHD_3407_MONOMER, MetaCyc_GHHD_3910_MONOMER, Tcur_2093, MetaCyc_GHHD_2137_MONOMER, Tcur_1272, MetaCyc_GHHD_1294_MONOMER, Tcur_4129, Tcur_2819, Tcur_0540, Tcur_4777, Tcur_2862, Tcur_4234, Tcur_4236, Tcur_4959, Tcur_0405, Tcur_4072, Tcur_3458, Tcur_4073, Tcur_1936, Tcur_2447, Tcur_0328, Tcur_0329, Tcur_0330, Tcur_1206, Tcur_1644, Tcur_3092, Tcur_3815, Tcur_4180, MetaCyc_GHHD_2461_MONOMER, MetaCyc_GHHD_3594_MONOMER

Subsystem: Methane metabolism